Path2Models BMID000000140857: C5-Branched dibasic acid metabolism
Organism: Lactococcus lactis subsp. lactis (strain IL1403)
5 reactions and 8 genes.
The model assigns no subsystems; reactions are grouped by the KEGG pathway of their KEGG reaction, so a group may be only a fragment of its pathway. Arrows are two-way because the pipeline did not curate directions.

1. R03898, EC 4.2.1.35
   H2O + citraconate(2-) ⇌ D-erythro-3-methylmalate(2-)  (intracellular)
   Genes: L0075 or L0076

2. (2R,3S)-3-methylmalate:NAD+ oxidoreductase, EC 1.1.1.85, 1.1.1.n5
   NADH(2-) + CO(2) + 2-oxobutanoate ⇌ D-erythro-3-methylmalate(2-) + NAD(+)  (intracellular)
   Genes: L0074

3. (R)-2-Methylmalate hydro-lyase, EC 4.2.1.35
   H2O + citraconate(2-) ⇌ D-citramalate(2-)  (intracellular)
   Genes: L0075 or L0076

4. pyruvate:pyruvate acetaldehydetransferase (decarboxylating), EC 2.2.1.6, 4.1.3.18
   H(+) + 2 pyruvate ⇌ CO(2) + 2-acetyllactate  (intracellular)
   Genes: L0078 or L0079 or L210

5. 2-Acetolactate carboxy-lyase, EC 4.1.1.5
   H(+) + 2-acetyllactate ⇌ CO(2) + (R)-acetoin  (intracellular)
   Genes: L0321 or L0322

Genes: L0075, L0076, L0074, L0078, L0079, L210, L0321, L0322